Organism: Saccharomyces cerevisiae
Category: Metabolite Pathway / Metabolic

## Reactions and transport
1. Hydrogen Ion + Glycerone phosphate + NADPH => NADP + Glycerol 3-phosphate
2. (2E)-Hexadecenoyl-CoA + Glycerol 3-phosphate => Coenzyme A + 1-palmitoylglycerol 3-phosphate; enzyme: Glycerol-3-phosphate O-acyltransferase (GPT2, SCT1)
3. Palmityl-CoA + 1-palmitoylglycerol 3-phosphate => Coenzyme A + PA(14:1(11Z)/16:0); enzyme: oleoyl-CoA: lysophosphatidate acyltransferase (LOA1, ALE1, TGL4, SLC1, TGL5)
4. Transport: PA(14:1(11Z)/16:0) [Mitochondrial Outer Membrane] => PA(14:1(11Z)/16:0) [Inner Membrane]; transporter: Ups1/Mdm35p heterodimer (UPS1, MDM35)
5. Transport: PA(14:1(11Z)/16:0) [Endoplasmic Reticulum] => PA(14:1(11Z)/16:0) [Mitochondrial Outer Membrane]; transporter: ERMES COMPLEX (MMM1, MDM12, MDM10, MDM34)
6. PA(14:1(11Z)/16:0) + Cytidine triphosphate + Hydrogen Ion => CDP-DG(14:1(11Z)/16:0) + Pyrophosphate; enzyme: Phosphatidate cytidylyltransferase (CDS1, TAM41); EC 2.7.7.41
7. CDP-DG(14:1(11Z)/16:0) + Glycerol 3-phosphate => Cytidine monophosphate + PGP(14:1(11Z)/16:0) + Hydrogen Ion; enzyme: CDP-diacylglycerol--glycerol-3-phosphate 3-phosphatidyltransferase (PGS1); EC 2.7.8.5
8. Water + PGP(14:1(11Z)/16:0) => PG(14:1(11Z)/16:0) + Phosphate; enzyme: Phosphatidylglycerophosphatase GEP4, mitochondrial (GEP4); EC 3.1.3.27
9. CDP-DG(16:1(11Z)/22:0) + PG(14:1(11Z)/16:0) => Cytidine monophosphate + Hydrogen Ion + CL(14:1(11Z)/16:0/16:1(11Z)/22:0); enzyme: Cardiolipin synthase (CMP-forming) (CRD1); EC 2.7.8.41
10. CL(14:1(11Z)/16:0/16:1(11Z)/22:0) => CL(14:1(11Z)/16:0/16:1(11Z)/22:0) (the change is not specified)
11. CL(14:1(11Z)/16:0/16:1(11Z)/22:0) => 1-MLCL(0:0/16:0/16:0/16:0); enzyme: lipase Cldp1 (CENPK1137D_3078)
12. 1-MLCL(0:0/16:0/16:0/16:0) => 2-MLCL(16:0/16:0/16:0/0:0)
13. 2-MLCL(16:0/16:0/16:0/0:0) => 2-MLCL(16:0/16:0/16:0/0:0) (the change is not specified)
14. 2-MLCL(16:0/16:0/16:0/0:0) => CL(14:1(11Z)/16:0/16:1(11Z)/22:0); enzyme: transacylase Taz1p (CENPK1137D_1833)

## Proteins
Glycerol-3-phosphate O-acyltransferase 2 (GPT2, P36148); Glycerol-3-phosphate O-acyltransferase 1 (SCT1, P32784); acyl-CoA:lyso-phospholipid acyltransferase (ALE1, Q08548); Probable 1-acyl-sn-glycerol-3-phosphate acyltransferase (SLC1, P33333); Lipase 4 (TGL4, P36165); Lysophosphatidic acid:oleoyl-CoA acyltransferase 1 (LOA1, Q06508); Lipase 5 (TGL5, Q12043); CDP-diacylglycerol--glycerol-3-phosphate 3-phosphatidyltransferase (PGS1, P25578); Phosphatidate cytidylyltransferase, mitochondrial (TAM41, P53230); Phosphatidylglycerophosphatase GEP4, mitochondrial (GEP4, P38812); Protein UPS1, mitochondrial (UPS1, Q05776); Mitochondrial distribution and morphology protein 34 (MDM34, P53083); Phosphatidate cytidylyltransferase (CDS1, P38221); Mitochondrial distribution and morphology protein 35 (MDM35, O60200); Maintenance of mitochondrial morphology protein 1 (MMM1, P41800); Mitochondrial distribution and morphology protein 10 (MDM10, P18409); Mitochondrial distribution and morphology protein 12 (MDM12, Q92328); Cardiolipin synthase (CMP-forming) (CRD1, Q07560); lipase Cldp1 (CENPK1137D_3078, N1P9W4); transacylase Taz1p (CENPK1137D_1833, N1NWI7)

## Metabolites
(2E)-Hexadecenoyl-CoA; 1-MLCL(0:0/16:0/16:0/16:0); 1-palmitoylglycerol 3-phosphate; 2-MLCL(16:0/16:0/16:0/0:0); CDP-DG(14:1(11Z)/16:0); CDP-DG(16:1(11Z)/22:0); CL(14:1(11Z)/16:0/16:1(11Z)/22:0); Coenzyme A; Cytidine monophosphate; Cytidine triphosphate; Glycerol 3-phosphate; Glycerone phosphate; Hydrogen Ion; NADP; NADPH; PA(14:1(11Z)/16:0); PG(14:1(11Z)/16:0); PGP(14:1(11Z)/16:0); Palmityl-CoA; Phosphate; Pyrophosphate; Water

## Description
The biosynthesis of cardiolipin (CL) begins in the endoplasmic reticulum. Glycerone phosphate interacts with an NADPH resulting in the release of NADP and glycerol 3-phosphate. Glycerol 3-phosphate reacts with glycerol-3-phosphate O-acyltransferase resulting in the release of 1-acyl-sn-glycerol 3-phosphate (lysophosphatidic acid or LysoPA). The resulting compound reacts with an acyl-CoA via lysophosphatidate acyltransferase, resulting in the release of a phosphatidic acid (PA or 1,2-diacyl-sn-glycerol 3-phosphate). Phosphatidic acid is transported to the mitochondrial outer membrane. Once in, it gets transported into the mitochondrial inner membrane. The phosphatidic acid reacts with cytidine triphosphate through a phosphatidate cytidyltransferase resulting in the release of a CDP-diacylglycerol (CDP-DG). The resulting compound reacts with a glycerol 3-phosphate through a CDP-diacylglycerol-glycerol-3-phosphate 3-phosphatidyltransferase resulting in the release of cytidine monophosphate and phosphatidylglycerophosphate (PGP). PGP reacts with phosphatidylglycerophosphatase GEP4 resulting in the release of phosphatidylglycerol (PG). PG reacts with a CDP-DG through a cardiolipin synthase resulting in the release of CL and cytidine monophosphate. Cardiolipin remodelling begins with the removal of an acyl chain to form 1-monolysocardiolipin (1-MLCL) via the lipase Cld1p. This is followed by the enzyme Taz1p transferring an acyl chain from a phospholipid (e.g. phosphatidylcholine) to reform cardiolipin.

## References
PMID 8196651, PMID 7961476, PMID 15210723, PMID 7476212, PMID 8789261, PMID 9169874, PMID 11544256, PMID 8196765, PMID 24374639, PMID 7608137, PMID 1332308, PMID 8972579, PMID 8203164

Pathway: Cardiolipin Biosynthesis CL(14:1(11Z)/16:0/16:1(11Z)/22:0) (SMP0009131, PW009989)